# De Novo Triacylglycerol Biosynthesis TG(8:0/a-15:0/a-15:0) (SMP0102919, PW103959)

Organism: Mus musculus
Category: Metabolic

## Summary
A triglyceride (TG, triacylglycerol, TAG, or triacylglyceride) is an ester derived from glycerol and three fatty acids. Triglycerides are the main constituents of body fat in humans and other animals, as well as vegetable fat. They are also present in the blood to enable the bidirectional transference of adipose fat and blood glucose from the liver, and are a major component of human skin oils (Wikipedia). De novo biosynthesis of triglycerides is also known as the phosphatidic acid pathway, and it is mainly associated with the liver and adipose tissue. All membrane-localized enzymes are coloured dark green in the image. First, dihydroxyacetone phosphate (or glycerone phosphate) from glycolysis is used by the cytosolic enzyme glycerol-3-phosphate dehydrogenase [NAD(+)] to synthesize sn-glycerol 3-phosphate. Second, the mitochondrial outer membrane enzyme glycerol-3-phosphate acyltransferase esterifies an acyl-group to the sn-1 position of sn-glycerol 3-phosphate to form 1-acyl-sn-glycerol 3-phosphate (lysophosphatidic acid or LPA). The next three steps are localized to the endoplasmic reticulum membrane. The enzyme 1-acyl-sn-glycerol-3-phosphate acyltransferase converts LPA into phosphatidic acid (1,2-diacyl-sn-glycerol 3-phosphate) by esterifying an acyl-group to the sn-2 position of the glycerol backbone. Next, magnesium-dependent phosphatidate phosphatase catalyzes the conversion of phosphatidic acid into diacylglycerol. Last, the enzyme diacylglycerol O-acyltransferase synthesizes triacylglycerol from diacylglycerol and a fatty acyl-CoA.

## Proteins
Diacylglycerol O-acyltransferase 1 (Dgat1, Q9Z2A7); Glycerol-3-phosphate acyltransferase 1, mitochondrial (Gpam, Q61586); Phosphatidate phosphatase LPIN1 (Lpin1, Q91ZP3); 1-acyl-sn-glycerol-3-phosphate acyltransferase beta (Agpat2, Q8K3K7); Glycerol-3-phosphate dehydrogenase [NAD(+)], cytoplasmic (Gpd1, P13707)

## Metabolites
Anteisopentadecanoyl-CoA; Coenzyme A; DG(8:0/a-15:0/0:0); Dihydroxyacetone phosphate; Glycerol 3-phosphate; Hydrogen Ion; LPA(8:0/0:0); NAD; NADH; Octanoyl-CoA; PA(8:0/a-15:0); Phosphate; TG(8:0/a-15:0/a-15:0); Water

## Reactions and transport
1. NADH + Dihydroxyacetone phosphate + Hydrogen Ion => NAD + Glycerol 3-phosphate; catalysed by Glycerol-3-phosphate dehydrogenase [NAD(+)], cytoplasmic (Gpd1)
2. Octanoyl-CoA + Glycerol 3-phosphate => Coenzyme A + LPA(8:0/0:0); catalysed by Glycerol-3-phosphate acyltransferase 1, mitochondrial (Gpam)
3. Transport: LPA(8:0/0:0) [Mitochondrial Outer Membrane] => LPA(8:0/0:0) [Endoplasmic Reticulum Membrane]
4. LPA(8:0/0:0) + Anteisopentadecanoyl-CoA => Coenzyme A + PA(8:0/a-15:0); catalysed by 1-acyl-sn-glycerol-3-phosphate acyltransferase beta (Agpat2)
5. Water + PA(8:0/a-15:0) => DG(8:0/a-15:0/0:0) + Phosphate; catalysed by Phosphatidate phosphatase LPIN1 (Lpin1)
6. Anteisopentadecanoyl-CoA + DG(8:0/a-15:0/0:0) => Coenzyme A + TG(8:0/a-15:0/a-15:0); catalysed by Diacylglycerol O-acyltransferase 1 (Dgat1)

## Linked pathways
Glycolysis via Dihydroxyacetone phosphate